Glycerophospholipid metabolism in an organism or community that the file does not name
Subsystem of SRR9206179.asm1 (Gibbons-Lab/2021_microbiome_course_data), a genome-scale metabolic model of an organism or community that the file does not name. It holds 110 reactions and 21 genes.
The model file names no subsystems; reactions are grouped by the subsystem or pathway that their identifiers have in BiGG, VMH, KEGG or MetaCyc, so a group may be only a fragment of its pathway.

- 2-Acyl-sn-glycero-3-phosphoethanolamine (n-C14:0) + ATP + Tetradecanoate (n-C14:0) => AMP + Phosphatidylethanolamine (ditetradecanoyl, n-C14:0) + Diphosphate in the cytosol. 2-acyl-glycerophospho-ethanolamine acyltransferase (n-C14:0), encoded by k141_61_123 or k141_96_203.
- 2-Acyl-sn-glycero-3-phosphoethanolamine (n-C16:0) + ATP + Hexadecanoate (n-C16:0) => AMP + Phosphatidylethanolamine (dihexadecanoyl, n-C16:0) + Diphosphate in the cytosol. 2-acyl-glycerophospho-ethanolamine acyltransferase (n-C16:0) (EC 2.3.1.40), encoded by k141_61_123 or k141_96_203.
- 2-Acyl-sn-glycero-3-phosphoethanolamine (n-C18:0) + ATP + Octadecanoate (n-C18:0) => AMP + Phosphatidylethanolamine (dioctadecanoyl, n-C18:0) + Diphosphate in the cytosol. 2-acyl-glycerophospho-ethanolamine acyltransferase (n-C18:0) (EC 2.3.1.40), encoded by k141_61_123 or k141_96_203.
- 2-Acyl-sn-glycero-3-phosphoethanolamine (n-C18:1) + ATP + Octadecenoate (n-C18:1) => AMP + Phosphatidylethanolamine (dioctadec-11-enoyl, n-C18:1) + Diphosphate in the cytosol. 2-acyl-glycerophospho-ethanolamine acyltransferase (n-C18:1), encoded by k141_61_123 or k141_96_203.
- 2-Acyl-sn-glycero-3-phosphoglycerol (n-C18:1) + ATP + Octadecenoate (n-C18:1) => AMP + Phosphatidylglycerol (dioctadec-11-enoyl, n-C18:1) + Diphosphate in the cytosol. 2-acyl-glycerophospho-glycerol acyltransferase (n-C18:1), encoded by k141_61_123 or k141_96_203.
- Dodecanoyl-ACP (n-C12:0ACP) + H+ + Phosphate => Acyl carrier protein + Dodecanoly-phosphate (n-C12:0) in the cytosol. Acyl-(acyl carrier protein):phosphate acyltransferase (C12:0), encoded by k141_103_56.
- Dodecanoly-phosphate (n-C12:0) + H2O => Dodecanoate (n-C12:0) + 2 H+ + Phosphate in the cytosol. Acylphosphatase (C12:0), no gene assigned.
- 2-Acyl-sn-glycero-3-phosphoethanolamine (n-C12:0) + ATP + Dodecanoate (n-C12:0) => AMP + Phosphatidylethanolamine (didodecanoyl, n-C12:0) + Diphosphate in the cytosol. 2-acyl-glycerophospho-ethanolamine acyltransferase (n-C12:0), encoded by k141_61_123 or k141_96_203.
- 2-Acyl-sn-glycero-3-phosphoglycerol (n-C12:0) + ATP + Dodecanoate (n-C12:0) => AMP + Phosphatidylglycerol (didodecanoyl, n-C12:0) + Diphosphate in the cytosol. 2-acyl-glycerophospho-glycerol acyltransferase (n-C12:0), encoded by k141_61_123 or k141_96_203.
- H+ + Phosphate + Cis-tetradec-7-enoyl-[acyl-carrier protein] (n-C14:1) => Acyl carrier protein + Tetradecanoyl-phosphate (n-C14:1) in the cytosol. Acyl-(acyl carrier protein):phosphate acyltransferase (C14:1), encoded by k141_103_56.
- H2O + Tetradecanoyl-phosphate (n-C14:1) => 2 H+ + Phosphate + Tetradecenoate (n-C14:1) in the cytosol. Acylphosphatase (C14:1), no gene assigned.
- 2-Acyl-sn-glycero-3-phosphoethanolamine (n-C14:1) + ATP + Tetradecenoate (n-C14:1) => AMP + Phosphatidylethanolamine (ditetradec-7-enoyl, n-C14:1) + Diphosphate in the cytosol. 2-acyl-glycerophospho-ethanolamine acyltransferase (n-C14:1), encoded by k141_61_123 or k141_96_203.
- 2-Acyl-sn-glycero-3-phosphoglycerol (n-C14:1) + ATP + Tetradecenoate (n-C14:1) => AMP + Phosphatidylglycerol (ditetradec-7-enoyl, n-C14:1) + Diphosphate in the cytosol. 2-acyl-glycerophospho-glycerol acyltransferase (n-C14:1), encoded by k141_61_123 or k141_96_203.
- H+ + Cis-hexadec-9-enoyl-[acyl-carrier protein] (n-C16:1) + Phosphate => Acyl carrier protein + Hexadecanoyl-phosphate (n-C16:1) in the cytosol. Acyl-(acyl carrier protein):phosphate acyltransferase (C16:1), encoded by k141_103_56.
- H2O + Hexadecanoyl-phosphate (n-C16:1) => 2 H+ + Hexadecenoate (n-C16:1) + Phosphate in the cytosol. Acylphosphatase (C16:1), no gene assigned.
- 2-Acyl-sn-glycero-3-phosphoethanolamine (n-C16:1) + ATP + Hexadecenoate (n-C16:1) => AMP + Phosphatidylethanolamine (dihexadec-9enoyl, n-C16:1) + Diphosphate in the cytosol. 2-acyl-glycerophospho-ethanolamine acyltransferase (n-C16:1), encoded by k141_61_123 or k141_96_203.
- 2-Acyl-sn-glycero-3-phosphoglycerol (n-C16:1) + ATP + Hexadecenoate (n-C16:1) => AMP + Phosphatidylglycerol (dihexadec-9-enoyl, n-C16:1) + Diphosphate in the cytosol. 2-acyl-glycerophospho-glycerol acyltransferase (n-C16:1), encoded by k141_61_123 or k141_96_203.
- Dihydroxyacetone phosphate + H+ + NADH <=> Glycerol 3-phosphate + NAD+ in the cytosol. Glycerol 3 phosphate dehydrogenase  NAD (EC 1.1.1.8, 1.1.1.94), encoded by k141_75_247.
- Dodecanoyl-ACP (n-C12:0ACP) + Glycerol 3-phosphate => 1-dodecanoyl-sn-glycerol 3-phosphate + Acyl carrier protein in the cytosol. Glycerol-3-phosphate acyltransferase (C12:0) (EC 2.3.1.15), encoded by k141_103_56.
- 1-dodecanoyl-sn-glycerol 3-phosphate + Dodecanoyl-ACP (n-C12:0ACP) => Acyl carrier protein + 1,2-didodecanoyl-sn-glycerol 3-phosphate in the cytosol. 1-tetradecanoyl-sn-glycerol 3-phosphate O-acyltransferase (n-C12:0) (EC 2.3.1.51), encoded by k141_6_198 or k141_86_34.
- CTP + H+ + 1,2-didodecanoyl-sn-glycerol 3-phosphate => CDP-1,2-didodecanoylglycerol + Diphosphate in the cytosol. CDP-diacylglycerol synthetase (n-C12:0) (EC 2.7.7.41), encoded by k141_62_22 or k141_6_199.
- CDP-1,2-didodecanoylglycerol + Glycerol 3-phosphate => CMP + H+ + Phosphatidylglycerophosphate (didodecanoyl, n-C12:0) in the cytosol. Phosphatidylglycerol synthase (n-C12:0) (EC 2.7.8.5), encoded by k141_96_73.
- H2O + Phosphatidylglycerophosphate (didodecanoyl, n-C12:0) => Phosphatidylglycerol (didodecanoyl, n-C12:0) + Phosphate in the cytosol. Phosphatidylglycerol phosphate phosphatase (n-C14:0) (EC 3.1.3.27), encoded by k141_107_14 or k141_25_9.
- CDP-1,2-didodecanoylglycerol + L-Serine => CMP + H+ + Phosphatidylserine (didodecanoyl, n-C12:0) in the cytosol. Phosphatidylserine syntase (n-C12:0) (EC 2.7.8.8), encoded by k141_96_127.
- H+ + Phosphatidylserine (didodecanoyl, n-C12:0) => CO2 + Phosphatidylethanolamine (didodecanoyl, n-C12:0) in the cytosol. Phosphatidylserine decarboxylase (n-C12:0) (EC 4.1.1.65), encoded by k141_96_128.
- H2O + 1,2-didodecanoyl-sn-glycerol 3-phosphate => 1,2-Diacyl-sn-glycerol (didodecanoyl, n-C12:0) + Phosphate in the cytosol. Phosphatidate phosphatase (n-C12:0), encoded by k141_25_9.
- 1,2-Diacyl-sn-glycerol (didodecanoyl, n-C12:0) + ATP => ADP + H+ + 1,2-didodecanoyl-sn-glycerol 3-phosphate in the cytosol. Diacylglycerol kinase (n-C12:0), no gene assigned.
- Glycerol 3-phosphate + Cis-tetradec-7-enoyl-[acyl-carrier protein] (n-C14:1) => 1-tetradec-7-enoyl-sn-glycerol 3-phosphate + Acyl carrier protein in the cytosol. Glycerol-3-phosphate acyltransferase (C14:1) (EC 2.3.1.15), encoded by k141_103_56.
- 1-tetradec-7-enoyl-sn-glycerol 3-phosphate + Cis-tetradec-7-enoyl-[acyl-carrier protein] (n-C14:1) => Acyl carrier protein + 1,2-ditetradec-7-enoyl-sn-glycerol 3-phosphate in the cytosol. 1-tetradec-7-enoyl-sn-glycerol 3-phosphate O-acyltransferase (n-C14:1) (EC 2.3.1.51), encoded by k141_86_34.
- CTP + H+ + 1,2-ditetradec-7-enoyl-sn-glycerol 3-phosphate => CDP-1,2-ditetradec-7-enoylglycerol + Diphosphate in the cytosol. CDP-diacylglycerol synthetase (n-C14:1) (EC 2.7.7.41), encoded by k141_62_22 or k141_6_199.
- CDP-1,2-ditetradec-7-enoylglycerol + Glycerol 3-phosphate => CMP + H+ + Phosphatidylglycerophosphate (ditetradec-7-enoyl, n-C14:1) in the cytosol. Phosphatidylglycerol synthase (n-C14:1), encoded by k141_96_73.
- H2O + Phosphatidylglycerophosphate (ditetradec-7-enoyl, n-C14:1) => Phosphatidylglycerol (ditetradec-7-enoyl, n-C14:1) + Phosphate in the cytosol. Phosphatidylglycerol phosphate phosphatase (n-C14:1), encoded by k141_107_14 or k141_25_9.
- CDP-1,2-ditetradec-7-enoylglycerol + L-Serine => CMP + H+ + Phosphatidylserine (ditetradec-7-enoyl, n-C14:1) in the cytosol. Phosphatidylserine syntase (n-C14:1), encoded by k141_96_127.
- H+ + Phosphatidylserine (ditetradec-7-enoyl, n-C14:1) => CO2 + Phosphatidylethanolamine (ditetradec-7-enoyl, n-C14:1) in the cytosol. Phosphatidylserine decarboxylase (n-C14:1), encoded by k141_96_128.
- H2O + 1,2-ditetradec-7-enoyl-sn-glycerol 3-phosphate => 1,2-Diacyl-sn-glycerol (ditetradec-7-enoyl, n-C14:1) + Phosphate in the cytosol. Phosphatidate phosphatase (n-C14:1), encoded by k141_25_9.
- 1,2-Diacyl-sn-glycerol (ditetradec-7-enoyl, n-C14:1) + ATP => ADP + H+ + 1,2-ditetradec-7-enoyl-sn-glycerol 3-phosphate in the cytosol. Diacylglycerol kinase (n-C14:1), no gene assigned.
- Glycerol 3-phosphate + Cis-hexadec-9-enoyl-[acyl-carrier protein] (n-C16:1) => 1-hexadec-9-enoyl-sn-glycerol 3-phosphate + Acyl carrier protein in the cytosol. Glycerol-3-phosphate acyltransferase (C16:1) (EC 2.3.1.15), encoded by k141_103_56.
- 1-hexadec-9-enoyl-sn-glycerol 3-phosphate + Cis-hexadec-9-enoyl-[acyl-carrier protein] (n-C16:1) => Acyl carrier protein + 1,2-dihexadec-9-enoyl-sn-glycerol 3-phosphate in the cytosol. 1-hexadec-7-enoyl-sn-glycerol 3-phosphate O-acyltransferase (n-C16:1) (EC 2.3.1.51), encoded by k141_6_198 or k141_86_34.
- CTP + H+ + 1,2-dihexadec-9-enoyl-sn-glycerol 3-phosphate => CDP-1,2-dihexadec-9-enoylglycerol + Diphosphate in the cytosol. CDP-diacylglycerol synthetase (n-C16:1) (EC 2.7.7.41), encoded by k141_62_22 or k141_6_199.
- CDP-1,2-dihexadec-9-enoylglycerol + Glycerol 3-phosphate => CMP + H+ + Phosphatidylglycerophosphate (dihexadec-9-enoyl, n-C16:1) in the cytosol. Phosphatidylglycerol synthase (n-C16:1) (EC 2.7.8.5), encoded by k141_96_73.
- H2O + Phosphatidylglycerophosphate (dihexadec-9-enoyl, n-C16:1) => Phosphatidylglycerol (dihexadec-9-enoyl, n-C16:1) + Phosphate in the cytosol. Phosphatidylglycerol phosphate phosphatase (n-C16:1) (EC 3.1.3.27), encoded by k141_107_14 or k141_25_9.
- CDP-1,2-dihexadec-9-enoylglycerol + L-Serine => CMP + H+ + Phosphatidylserine (dihexadec-9-enoyl, n-C16:1) in the cytosol. Phosphatidylserine syntase (n-C16:1) (EC 2.7.8.8), encoded by k141_96_127.
- H+ + Phosphatidylserine (dihexadec-9-enoyl, n-C16:1) => CO2 + Phosphatidylethanolamine (dihexadec-9enoyl, n-C16:1) in the cytosol. Phosphatidylserine decarboxylase (n-C16:1) (EC 4.1.1.65), encoded by k141_96_128.
- H2O + 1,2-dihexadec-9-enoyl-sn-glycerol 3-phosphate => 1,2-Diacyl-sn-glycerol (dihexadec-9-enoyl, n-C16:1) + Phosphate in the cytosol. Phosphatidate phosphatase (n-C16:1), encoded by k141_25_9.
- 1,2-Diacyl-sn-glycerol (dihexadec-9-enoyl, n-C16:1) + ATP => ADP + H+ + 1,2-dihexadec-9-enoyl-sn-glycerol 3-phosphate in the cytosol. Diacylglycerol kinase (n-C16:1), no gene assigned.
- CDP-1,2-ditetradecanoylglycerol + Glycerol 3-phosphate => CMP + H+ + Phosphatidylglycerophosphate (ditetradecanoyl, n-C14:0) in the cytosol. Phosphatidylglycerol synthase (n-C14:0), encoded by k141_96_73.
- H2O + Phosphatidylglycerophosphate (ditetradecanoyl, n-C14:0) => Phosphatidylglycerol (ditetradecanoyl, n-C14:0) + Phosphate in the cytosol. Phosphatidylglycerol phosphate phosphatase (n-C14:0), encoded by k141_107_14 or k141_25_9.
- CDP-1,2-dihexadecanoylglycerol + Glycerol 3-phosphate => CMP + H+ + Phosphatidylglycerophosphate (dihexadecanoyl, n-C16:0) in the cytosol. Phosphatidylglycerol synthase (n-C16:0) (EC 2.7.8.5), encoded by k141_107_12 or k141_96_73.
- H2O + Phosphatidylglycerophosphate (dihexadecanoyl, n-C16:0) => Phosphatidylglycerol (dihexadecanoyl, n-C16:0) + Phosphate in the cytosol. Phosphatidylglycerol phosphate phosphatase (n-C16:0) (EC 3.1.3.27), encoded by k141_107_14 or k141_25_9.
- 2 Phosphatidylglycerol (dihexadecanoyl, n-C16:0) <=> Cardiolipin (tetrahexadecanoyl, n-C16:0) + Glycerol in the cytosol. Cardiolipin synthase (n-C16:0), encoded by k141_62_50.
- CDP-1,2-dioctadecanoylglycerol + Glycerol 3-phosphate => CMP + H+ + Phosphatidylglycerophosphate (dioctadecanoyl, n-C18:0) in the cytosol. Phosphatidylglycerol synthase (n-C18:0) (EC 2.7.8.5), encoded by k141_96_73.
- H2O + Phosphatidylglycerophosphate (dioctadecanoyl, n-C18:0) => Phosphatidylglycerol (dioctadecanoyl, n-C18:0) + Phosphate in the cytosol. Phosphatidylglycerol phosphate phosphatase (n-C18:0) (EC 3.1.3.27), encoded by k141_107_14 or k141_25_9.
- CDP-1,2-dioctadec-11-enoylglycerol + Glycerol 3-phosphate => CMP + H+ + Phosphatidylglycerophosphate (dioctadec-11-enoyl, n-C18:1) in the cytosol. Phosphatidylglycerol synthase (n-C18:1) (EC 2.7.8.5), encoded by k141_96_73.
- H2O + Phosphatidylglycerophosphate (dioctadec-11-enoyl, n-C18:1) => Phosphatidylglycerol (dioctadec-11-enoyl, n-C18:1) + Phosphate in the cytosol. Phosphatidylglycerol phosphate phosphatase (n-C18:1) (EC 3.1.3.27), encoded by k141_107_14 or k141_25_9.
- Glycerophosphoglycerol + H2O => Glycerol 3-phosphate + Glycerol + H+ in the cytosol. Glycerophosphodiester phosphodiesterase (Glycerophosphoglycerol) (EC 3.1.4.46), encoded by k141_79_55 or k141_86_157 or k141_86_158.
- 2-Acyl-sn-glycero-3-phosphoethanolamine (n-C12:0) + H2O => Dodecanoate (n-C12:0) + Sn-Glycero-3-phosphoethanolamine + H+ in the cytosol. Lysophospholipase L2 (2-acylglycerophosphoethanolamine, n-C12:0), no gene assigned.
- Sn-Glycero-3-phosphoethanolamine + H2O => Ethanolamine + Glycerol 3-phosphate + H+ in the cytosol. Glycerophosphodiester phosphodiesterase (Glycerophosphoethanolamine) (EC 3.1.4.2, 3.1.4.46), encoded by k141_79_55 or k141_86_157 or k141_86_158 or k141_86_69.
- 2-Acyl-sn-glycero-3-phosphoethanolamine (n-C14:1) + H2O => Sn-Glycero-3-phosphoethanolamine + H+ + Tetradecenoate (n-C14:1) in the cytosol. Lysophospholipase L2 (2-acylglycerophosphoethanolamine, n-C14:1), no gene assigned.
- 2-Acyl-sn-glycero-3-phosphoethanolamine (n-C16:1) + H2O => Sn-Glycero-3-phosphoethanolamine + H+ + Hexadecenoate (n-C16:1) in the cytosol. Lysophospholipase L2 (2-acylglycerophosphoethanolamine, n-C16:1), no gene assigned.
- H2O + Phosphatidylglycerophosphate (didodecanoyl, n-C12:0) => Phosphatidylglycerol (didodecanoyl, n-C12:0) + Phosphate in the periplasm. Phosphatidylglycerol phosphate phosphatase (periplasm, n-C14:0) (EC 3.1.3.27), encoded by k141_107_14 or k141_25_9.
- 2 Phosphatidylglycerol (didodecanoyl, n-C12:0) <=> Cardiolipin (tetradodecanoyl, n-C12:0) + Glycerol in the periplasm. Cardiolipin synthase (periplasmic, n-C12:0), encoded by k141_62_50 or k141_75_172 or k141_96_27.
- Cardiolipin (tetradodecanoyl, n-C12:0) + H2O => H+ + 1,2-didodecanoyl-sn-glycerol 3-phosphate + Phosphatidylglycerol (didodecanoyl, n-C12:0) in the periplasm. Cardiolipin hydrolase (periplasm, n-C12:0), no gene assigned.
- H2O + 1,2-didodecanoyl-sn-glycerol 3-phosphate => 1,2-Diacyl-sn-glycerol (didodecanoyl, n-C12:0) + Phosphate in the periplasm. Phosphatidate phosphatase (periplasmic, n-C12:0), encoded by k141_25_9.
- H2O + Phosphatidylglycerol (didodecanoyl, n-C12:0) => 2-Acyl-sn-glycero-3-phosphoglycerol (n-C12:0) + Dodecanoate (n-C12:0) + H+ in the periplasm. Phospholipase A1 (phosphatidylglycerol, n-C12:0) (periplasm), no gene assigned.
- 2 Phosphatidylglycerol (ditetradecanoyl, n-C14:0) <=> Cardiolipin (tetratetradecanoyl, n-C14:0) + Glycerol in the periplasm. Cardiolipin synthase (periplasmic, n-C14:0), encoded by k141_62_50 or k141_75_172 or k141_96_27.
- Cardiolipin (tetratetradecanoyl, n-C14:0) + H2O => H+ + 1,2-ditetradecanoyl-sn-glycerol 3-phosphate + Phosphatidylglycerol (ditetradecanoyl, n-C14:0) in the periplasm. Cardiolipin hydrolase (periplasm, n-C14:0), no gene assigned.
- H2O + 1,2-ditetradecanoyl-sn-glycerol 3-phosphate => 1,2-Diacyl-sn-glycerol (ditetradecanoyl, n-C14:0) + Phosphate in the periplasm. Phosphatidate phosphatase (periplasmic, n-C14:0), encoded by k141_25_9.
- 2 Phosphatidylglycerol (ditetradec-7-enoyl, n-C14:1) <=> Cardiolipin (tetratetradec-7-enoyl, n-C14:1) + Glycerol in the periplasm. Cardiolipin synthase (periplasmic, n-C14:1), encoded by k141_62_50 or k141_75_172 or k141_96_27.
- Cardiolipin (tetratetradec-7-enoyl, n-C14:1) + H2O => H+ + 1,2-ditetradec-7-enoyl-sn-glycerol 3-phosphate + Phosphatidylglycerol (ditetradec-7-enoyl, n-C14:1) in the periplasm. Cardiolipin hydrolase (periplasm, n-C14:1), no gene assigned.
- H2O + 1,2-ditetradec-7-enoyl-sn-glycerol 3-phosphate => 1,2-Diacyl-sn-glycerol (ditetradec-7-enoyl, n-C14:1) + Phosphate in the periplasm. Phosphatidate phosphatase (periplasmic, n-C14:1), encoded by k141_25_9.
- H2O + Phosphatidylglycerol (ditetradec-7-enoyl, n-C14:1) => 2-Acyl-sn-glycero-3-phosphoglycerol (n-C14:1) + H+ + Tetradecenoate (n-C14:1) in the periplasm. Phospholipase A1 (phosphatidylglycerol, n-C14:1) (periplasm), no gene assigned.
- 2 Phosphatidylglycerol (dihexadecanoyl, n-C16:0) <=> Cardiolipin (tetrahexadecanoyl, n-C16:0) + Glycerol in the periplasm. Cardiolipin synthase (periplasmic, n-C16:0), encoded by k141_62_50 or k141_75_172 or k141_96_27.
- Cardiolipin (tetrahexadecanoyl, n-C16:0) + H2O => H+ + 1,2-dihexadecanoyl-sn-glycerol 3-phosphate + Phosphatidylglycerol (dihexadecanoyl, n-C16:0) in the periplasm. Cardiolipin hydrolase (periplasm, n-C16:0), no gene assigned.
- H2O + 1,2-dihexadecanoyl-sn-glycerol 3-phosphate => 1,2-Diacyl-sn-glycerol (dihexadecanoyl, n-C16:0) + Phosphate in the periplasm. Phosphatidate phosphatase (periplasmic, n-C16:0) (EC 3.1.3.4), encoded by k141_25_9.
- 2 Phosphatidylglycerol (dihexadec-9-enoyl, n-C16:1) <=> Cardiolipin (tetrahexadec-9-enoyl, n-C16:1) + Glycerol in the periplasm. Cardiolipin synthase (periplasmic, n-C16:1), encoded by k141_62_50 or k141_75_172 or k141_96_27.
- Cardiolipin (tetrahexadec-9-enoyl, n-C16:1) + H2O => H+ + 1,2-dihexadec-9-enoyl-sn-glycerol 3-phosphate + Phosphatidylglycerol (dihexadec-9-enoyl, n-C16:1) in the periplasm. Cardiolipin hydrolase (periplasm, n-C16:1), no gene assigned.
- H2O + 1,2-dihexadec-9-enoyl-sn-glycerol 3-phosphate => 1,2-Diacyl-sn-glycerol (dihexadec-9-enoyl, n-C16:1) + Phosphate in the periplasm. Phosphatidate phosphatase (periplasmic, n-C16:1), encoded by k141_25_9.
- H2O + Phosphatidylglycerol (dihexadec-9-enoyl, n-C16:1) => 2-Acyl-sn-glycero-3-phosphoglycerol (n-C16:1) + H+ + Hexadecenoate (n-C16:1) in the periplasm. Phospholipase A1 (phosphatidylglycerol, n-C16:1) (periplasm), no gene assigned.
- 2 Phosphatidylglycerol (dioctadecanoyl, n-C18:0) <=> Cardiolipin (tetraoctadecanoyl, n-C18:0) + Glycerol in the periplasm. Cardiolipin synthase (periplasmic, n-C18:0), encoded by k141_62_50 or k141_75_172 or k141_96_27.
- Cardiolipin (tetraoctadecanoyl, n-C18:0) + H2O => H+ + 1,2-dioctadecanoyl-sn-glycerol 3-phosphate + Phosphatidylglycerol (dioctadecanoyl, n-C18:0) in the periplasm. Cardiolipin hydrolase (periplasm, n-C18:0), no gene assigned.
- H2O + 1,2-dioctadecanoyl-sn-glycerol 3-phosphate => 1,2-Diacyl-sn-glycerol (dioctadecanoyl, n-C18:0) + Phosphate in the periplasm. Phosphatidate phosphatase (periplasmic, n-C18:0), encoded by k141_25_9.
- 2 Phosphatidylglycerol (dioctadec-11-enoyl, n-C18:1) <=> Cardiolipin (tetraoctadec-11-enoyl, n-C18:1) + Glycerol in the periplasm. Cardiolipin synthase (periplasmic, n-C18:1), encoded by k141_62_50 or k141_75_172 or k141_96_27.
- Cardiolipin (tetraoctadec-11-enoyl, n-C18:1) + H2O => H+ + 1,2-dioctadec-11-enoyl-sn-glycerol 3-phosphate + Phosphatidylglycerol (dioctadec-11-enoyl, n-C18:1) in the periplasm. Cardiolipin hydrolase (periplasm, n-C18:1), no gene assigned.
- H2O + 1,2-dioctadec-11-enoyl-sn-glycerol 3-phosphate => 1,2-Diacyl-sn-glycerol (dioctadec-11-enoyl, n-C18:1) + Phosphate in the periplasm. Phosphatidate phosphatase (periplasmic, n-C18:1), encoded by k141_25_9.
- H2O + Phosphatidylglycerol (dioctadec-11-enoyl, n-C18:1) => 2-Acyl-sn-glycero-3-phosphoglycerol (n-C18:1) + H+ + Vaccenic acid in the periplasm. Phospholipase A1  phosphatidylglycerol  n C181   periplasm, no gene assigned.
- H2O + Phosphatidylglycerophosphate (ditetradecanoyl, n-C14:0) => Phosphatidylglycerol (ditetradecanoyl, n-C14:0) + Phosphate in the periplasm. Phosphatidylglycerol phosphate phosphatase (periplasm, n-C14:0), encoded by k141_107_14 or k141_25_9.
- H2O + Phosphatidylglycerophosphate (ditetradec-7-enoyl, n-C14:1) => Phosphatidylglycerol (ditetradec-7-enoyl, n-C14:1) + Phosphate in the periplasm. Phosphatidylglycerol phosphate phosphatase (periplasm, n-C14:1), encoded by k141_107_14 or k141_25_9.
- H2O + Phosphatidylglycerophosphate (dihexadecanoyl, n-C16:0) => Phosphatidylglycerol (dihexadecanoyl, n-C16:0) + Phosphate in the periplasm. Phosphatidylglycerol phosphate phosphatase (periplasm, n-C16:0) (EC 3.1.3.27), encoded by k141_107_14 or k141_25_9.
- H2O + Phosphatidylglycerophosphate (dihexadec-9-enoyl, n-C16:1) => Phosphatidylglycerol (dihexadec-9-enoyl, n-C16:1) + Phosphate in the periplasm. Phosphatidylglycerol phosphate phosphatase (periplasm, n-C16:1) (EC 3.1.3.27), encoded by k141_107_14 or k141_25_9.
- H2O + Phosphatidylglycerophosphate (dioctadecanoyl, n-C18:0) => Phosphatidylglycerol (dioctadecanoyl, n-C18:0) + Phosphate in the periplasm. Phosphatidylglycerol phosphate phosphatase (periplasm, n-C18:0) (EC 3.1.3.27), encoded by k141_107_14 or k141_25_9.
- H2O + Phosphatidylglycerophosphate (dioctadec-11-enoyl, n-C18:1) => Phosphatidylglycerol (dioctadec-11-enoyl, n-C18:1) + Phosphate in the periplasm. Phosphatidylglycerol phosphate phosphatase (periplasm, n-C18:1) (EC 3.1.3.27), encoded by k141_107_14 or k141_25_9.
- H2O + Phosphatidylethanolamine (didodecanoyl, n-C12:0) => 2-Acyl-sn-glycero-3-phosphoethanolamine (n-C12:0) + Dodecanoate (n-C12:0) + H+ in the periplasm. Phospholipase A1 (phosphatidylethanolamine, n-C12:0) (periplasm), no gene assigned.
- H2O + Phosphatidylethanolamine (ditetradecanoyl, n-C14:0) => 2-Acyl-sn-glycero-3-phosphoethanolamine (n-C14:0) + H+ + Tetradecanoate (n-C14:0) in the periplasm. Phospholipase A1 (phosphatidylethanolamine, n-C14:0) (periplasm), no gene assigned.
- H2O + Phosphatidylethanolamine (ditetradec-7-enoyl, n-C14:1) => 2-Acyl-sn-glycero-3-phosphoethanolamine (n-C14:1) + H+ + Tetradecenoate (n-C14:1) in the periplasm. Phospholipase A1 (phosphatidylethanolamine, n-C14:1) (periplasm), no gene assigned.
- H2O + Phosphatidylethanolamine (dihexadecanoyl, n-C16:0) => 2-Acyl-sn-glycero-3-phosphoethanolamine (n-C16:0) + H+ + Hexadecanoate (n-C16:0) in the periplasm. Phospholipase A1 (phosphatidylethanolamine, n-C16:0) (periplasm) (EC 3.1.1.32), no gene assigned.
- H2O + Phosphatidylethanolamine (dihexadec-9enoyl, n-C16:1) => 2-Acyl-sn-glycero-3-phosphoethanolamine (n-C16:1) + H+ + Hexadecenoate (n-C16:1) in the periplasm. Phospholipase A1 (phosphatidylethanolamine, n-C16:1) (periplasm), no gene assigned.
- H2O + Phosphatidylethanolamine (dioctadecanoyl, n-C18:0) => 2-Acyl-sn-glycero-3-phosphoethanolamine (n-C18:0) + H+ + Octadecanoate (n-C18:0) in the periplasm. Phospholipase A1 (phosphatidylethanolamine, n-C18:0) (periplasm) (EC 3.1.1.32), no gene assigned.
- H2O + Phosphatidylethanolamine (dioctadec-11-enoyl, n-C18:1) => 2-Acyl-sn-glycero-3-phosphoethanolamine (n-C18:1) + H+ + Octadecenoate (n-C18:1) in the periplasm. Phospholipase A1 (phosphatidylethanolamine, n-C18:1) (periplasm), no gene assigned.
- 1,2-Diacyl-sn-glycerol (ditetradecanoyl, n-C14:0) + ATP => ADP + H+ + 1,2-ditetradecanoyl-sn-glycerol 3-phosphate in the cytosol. Diacylglycerol kinase (n-C14:0), no gene assigned.
- CTP + H+ + 1,2-ditetradecanoyl-sn-glycerol 3-phosphate => CDP-1,2-ditetradecanoylglycerol + Diphosphate in the cytosol. CDP-diacylglycerol synthetase (n-C14:0) (EC 2.7.7.41), encoded by k141_62_22 or k141_6_199.
- H2O + 1,2-ditetradecanoyl-sn-glycerol 3-phosphate => 1,2-Diacyl-sn-glycerol (ditetradecanoyl, n-C14:0) + Phosphate in the cytosol. Phosphatidate phosphatase (n-C14:0), encoded by k141_25_9.
- 1,2-Diacyl-sn-glycerol (dihexadecanoyl, n-C16:0) + ATP => ADP + H+ + 1,2-dihexadecanoyl-sn-glycerol 3-phosphate in the cytosol. Diacylglycerol kinase (n-C16:0) (EC 2.7.1.107), no gene assigned.
- CTP + H+ + 1,2-dihexadecanoyl-sn-glycerol 3-phosphate => CDP-1,2-dihexadecanoylglycerol + Diphosphate in the cytosol. CDP-diacylglycerol synthetase (n-C16:0) (EC 2.7.7.41), encoded by k141_62_22 or k141_6_199.
- H2O + 1,2-dihexadecanoyl-sn-glycerol 3-phosphate => 1,2-Diacyl-sn-glycerol (dihexadecanoyl, n-C16:0) + Phosphate in the cytosol. Phosphatidate phosphatase (n-C16:0) (EC 3.1.3.4), encoded by k141_25_9.
- 1,2-Diacyl-sn-glycerol (dioctadecanoyl, n-C18:0) + ATP => ADP + H+ + 1,2-dioctadecanoyl-sn-glycerol 3-phosphate in the cytosol. Diacylglycerol kinase (n-C18:0), no gene assigned.
- CTP + H+ + 1,2-dioctadecanoyl-sn-glycerol 3-phosphate => CDP-1,2-dioctadecanoylglycerol + Diphosphate in the cytosol. CDP-diacylglycerol synthetase (n-C18:0) (EC 2.7.7.41), encoded by k141_62_22 or k141_6_199.
- H2O + 1,2-dioctadecanoyl-sn-glycerol 3-phosphate => 1,2-Diacyl-sn-glycerol (dioctadecanoyl, n-C18:0) + Phosphate in the cytosol. Phosphatidate phosphatase (n-C18:0), encoded by k141_25_9.
- 1,2-Diacyl-sn-glycerol (dioctadec-11-enoyl, n-C18:1) + ATP => ADP + H+ + 1,2-dioctadec-11-enoyl-sn-glycerol 3-phosphate in the cytosol. Diacylglycerol kinase (n-C18:1), no gene assigned.
- CTP + H+ + 1,2-dioctadec-11-enoyl-sn-glycerol 3-phosphate => CDP-1,2-dioctadec-11-enoylglycerol + Diphosphate in the cytosol. CDP-diacylglycerol synthetase (n-C18:1) (EC 2.7.7.41), encoded by k141_62_22 or k141_6_199.
- H2O + 1,2-dioctadec-11-enoyl-sn-glycerol 3-phosphate => 1,2-Diacyl-sn-glycerol (dioctadec-11-enoyl, n-C18:1) + Phosphate in the cytosol. Phosphatidate phosphatase (n-C18:1), encoded by k141_25_9.

Genes: k141_61_123, k141_96_203, k141_103_56, k141_6_198, k141_86_34, k141_62_50, k141_75_172, k141_96_27, k141_62_22, k141_6_199, k141_75_247, k141_79_55, k141_86_157, k141_86_158, k141_86_69, k141_25_9, k141_107_14, k141_96_73, k141_107_12, k141_96_128, k141_96_127